Pathway: Carbapenem biosynthesis - Curtobacterium sp. 458
KEGG pathway curb00332
Organism: Curtobacterium sp. 458 (Prokaryotes > Bacteria > Actinomycetota > Curtobacterium)
Derived from the reference map by orthology, which does not show that the pathway is active here.
Only part of this genome's gene assignments is listed here.
Class: Metabolism > Biosynthesis of other secondary metabolites

Carbapenems are broad-spectrum beta-lactam antibiotics, which are often considered as the antibiotics of last resort. A naturally occurring carbapenem, thienamycin, was first discovered in Streptomyces cattleya. This diagram shows how a simple carbapenem, carbapenem-3-carboxylate, is synthesized from malonyl-CoA and pyrroline-5-carboxylate. For structurally complex carbapenems, such as thienamycin, olivanic acid, epi-thienamycin and carbapenems of the OA-6129 group, uncertainty remains about the mechanism and timing for the inversion of the C-5 carbapenam bridgehead, the desaturation of the C-2/C-3 bond and the attachment of the C-2 and C-6 side chains.

## Reactions
- L-Glutamate => L-Glutamyl 5-phosphate. ATP + L-Glutamate <=> ADP + L-Glutamyl 5-phosphate (R00239, EC 2.7.2.11). Catalysed by glutamate 5-kinase: proB (QPJ90_17230).
